Murein Recycling in an organism or community that the file does not name
Subsystem of CL_bin_1_pep (JianfengLiu1/Biohydrogen_GEMs_iMeta), a genome-scale metabolic model of an organism or community that the file does not name. It holds 18 reactions and 11 genes.
The model file names no subsystems; reactions are grouped by the subsystem or pathway that their identifiers have in BiGG, VMH, KEGG or MetaCyc, so a group may be only a fragment of its pathway.

- D-Alanyl-D-alanine + H2O → 2 D-Alanine in the cytosol. D-alanine-D-alanine dipeptidase (EC 3.4.13.22), encoded by CL_bin_1_GM001013. Rhea 20661, 20662; KEGG R07651; MetaNetX MNXR95675.
- L-alanine-L-glutamate + H2O → L-Alanine + L-Glutamate in the cytosol. L-alanyl-gamma-L-glutamate peptidase (EC 3.4.13.18), encoded by CL_bin_1_GM000174. Rhea 29335, 29336; MetaNetX MNXR101011.
- H2O + Two disacharide linked murein units, pentapeptide crosslinked tetrapeptide (A2pm->D-ala) (middle of chain) → Two linked disacharide pentapeptide and tetrapeptide murein units (uncrosslinked, middle of chain) in the periplasm. Murein D,D-endopeptidase (murein5px4p) (periplasm), encoded by CL_bin_1_GM002184. MetaNetX MNXR101436.
- H2O + Three disacharide linked murein units (tetrapeptide crosslinked tetrapeptide (A2pm->D-ala) & tetrapeptide corsslinked tetrapeptide (A2pm->D-ala)) (middle of chain) → Three disacharide linked murein units (tetrapeptide crosslinked tetrapeptide (A2pm->D-ala), one uncrosslinked tetrapaptide) (middle of chain) in the periplasm. Murein D,D-endopeptidase (murein4px4px4p) (periplasm), encoded by CL_bin_1_GM002184. MetaNetX MNXR143211.
- Three disacharide linked murein units (tetrapeptide crosslinked tetrapeptide (A2pm->D-ala), one uncrosslinked tetrapaptide) (middle of chain) → N-Acetyl-D-glucosamine(anhydrous)N-Acetylmuramyl-tetrapeptide + Two disacharide linked murein units, tetrapeptide corsslinked tetrapeptide (A2pm->D-ala) (middle of chain) in the periplasm. Murein lytic transglycosylase (murein4px4p4p) (periplasm), encoded by CL_bin_1_GM000044. MetaNetX MNXR143248.
- N-Acetyl-D-glucosamine(anhydrous)N-Acetylmuramyl-tetrapeptide + H2O → L-alanine-D-glutamate-meso-2,6-diaminoheptanedioate-D-alanine + N-Acetyl-D-glucosamine(anhydrous)N-Acetylmuramic acid in the periplasm. N-Acetyl-D-glucosamine(anhydrous)N-Acetylmuramyl-tetrapeptide amidase (periplasm), encoded by CL_bin_1_GM001374. MetaNetX MNXR95546.
- L-alanine-D-glutamate-meso-2,6-diaminoheptanedioate-D-alanine [periplasm] + ATP [cytosol] + H2O [cytosol] → L-alanine-D-glutamate-meso-2,6-diaminoheptanedioate-D-alanine [cytosol] + ADP [cytosol] + H+ [cytosol] + Phosphate [cytosol]. Tetrapeptide (LalaDgluMdapDala) transport via ABC system (periplasm), encoded by CL_bin_1_GM000298. MetaNetX MNXR95050.
- L-alanine-D-glutamate-meso-2,6-diaminoheptanedioate-D-alanine + ATP + UDP-N-acetylmuramate → ADP + H+ + Phosphate + UDP-N-acetylmuramoyl-L-alanyl-D-gamma-glutamyl-meso-2,6-diaminopimelate-D-alanine in the cytosol. UDP-N-acetylmuramate:L-alanyl-gamma-D-glutamyl-meso-diaminopimelate-D-alanine ligase, encoded by CL_bin_1_GM001400. MetaNetX MNXR143441.
- H2O + UDP-N-acetylmuramoyl-L-alanyl-D-gamma-glutamyl-meso-2,6-diaminopimelate-D-alanine → D-Alanine + UDP-N-acetylmuramoyl-L-alanyl-D-gamma-glutamyl-meso-2,6-diaminopimelate in the cytosol. UDP-N-acetylmuramoyl-L-alanyl-D-gamma-glutamyl-meso-2,6-diaminopimelate-D-alanine L,D-carboxypeptidase, no gene assigned. MetaNetX MNXR105116.
- H2O + Two disacharide linked murein units, tetrapeptide corsslinked tetrapeptide (A2pm->D-ala) (middle of chain) → Two linked disacharide tetrapeptide murein units (uncrosslinked, middle of chain) in the periplasm. Murein D,D-endopeptidase (murein4px4p) (periplasm), encoded by CL_bin_1_GM002184. MetaNetX MNXR143210.
- Two linked disacharide tetrapeptide murein units (uncrosslinked, middle of chain) → 2 N-Acetyl-D-glucosamine(anhydrous)N-Acetylmuramyl-tetrapeptide in the periplasm. Murein lytic transglycosylase (murein4p4p) (periplasm), encoded by CL_bin_1_GM000044. MetaNetX MNXR143245.
- H2O + Two disacharide linked murein units, tripeptide crosslinked tripeptide (A2pm->A2pm) (middle of chain) → Two linked disacharide tripeptide murein units (uncrosslinked, middle of chain) in the periplasm. Murein L,D-endopeptidase (murein3px3p) (periplasm), encoded by CL_bin_1_GM001037 or CL_bin_1_GM001041 or CL_bin_1_GM001729 or CL_bin_1_GM001741. MetaNetX MNXR143242.
- Two linked disacharide tripeptide murein units (uncrosslinked, middle of chain) → 2 N-Acetyl-D-glucosamine(anhydrous)N-Acetylmuramyl-tripeptide in the periplasm. Murein lytic transglycosylase (murein3p3p) (periplasm), encoded by CL_bin_1_GM000044. MetaNetX MNXR143247.
- N-Acetyl-D-glucosamine(anhydrous)N-Acetylmuramyl-tripeptide + H2O → L-alanine-D-glutamate-meso-2,6-diaminoheptanedioate + N-Acetyl-D-glucosamine(anhydrous)N-Acetylmuramic acid in the periplasm. N-Acetyl-D-glucosamine(anhydrous)N-Acetylmuramyl-tripeptide amidase (periplasm), encoded by CL_bin_1_GM001374. MetaNetX MNXR95543.
- L-alanine-D-glutamate-meso-2,6-diaminoheptanedioate [periplasm] + ATP [cytosol] + H2O [cytosol] → L-alanine-D-glutamate-meso-2,6-diaminoheptanedioate [cytosol] + ADP [cytosol] + H+ [cytosol] + Phosphate [cytosol]. Tripeptide (LalaDgluMdap) transport via ABC system (periplasm), encoded by CL_bin_1_GM000298. MetaNetX MNXR94970.
- L-alanine-D-glutamate-meso-2,6-diaminoheptanedioate + ATP + UDP-N-acetylmuramate → ADP + H+ + Phosphate + UDP-N-acetylmuramoyl-L-alanyl-D-gamma-glutamyl-meso-2,6-diaminopimelate in the cytosol. UDP-N-acetylmuramate:L-alanyl-gamma-D-glutamyl-meso-diaminopimelate ligase, encoded by CL_bin_1_GM001400. MetaNetX MNXR143440.
- H2O + Two disacharide linked murein units, pentapeptide corsslinked tripeptide (A2pm->A2pm) (middle of chain) → Two linked disacharide pentapeptide and tripeptide murein units (uncrosslinked, middle of chain) in the periplasm. Murein L,D-endopeptidase (murein5px3p) (periplasm), encoded by CL_bin_1_GM001037 or CL_bin_1_GM001041 or CL_bin_1_GM001729 or CL_bin_1_GM001741. MetaNetX MNXR143243.
- Two linked disacharide tetrapeptide and tripeptide murein units (uncrosslinked, middle of chain) → N-Acetyl-D-glucosamine(anhydrous)N-Acetylmuramyl-tripeptide + N-Acetyl-D-glucosamine(anhydrous)N-Acetylmuramyl-tetrapeptide in the periplasm. Murein lytic transglycosylase (murein4p3p) (periplasm), encoded by CL_bin_1_GM000044. MetaNetX MNXR143246.

Genes: CL_bin_1_GM000298, CL_bin_1_GM001374, CL_bin_1_GM001013, CL_bin_1_GM000174, CL_bin_1_GM002184, CL_bin_1_GM001037, CL_bin_1_GM001041, CL_bin_1_GM001729, CL_bin_1_GM001741, CL_bin_1_GM000044, CL_bin_1_GM001400